GECKO model of TFA model of The Consensus Genome-Scale Metabolic Model of Yeast (SchubertP/DeleteriousGenes): Tyrosine metabolism
Organism: Saccharomyces cerevisiae S288C
14 reactions and 7 genes.

1. formaldehyde dehydrogenase (FALDH), EC 1.1.1.-, 1.1.1.1, 1.1.1.284
   formaldehyde + glutathione + NAD + 4.1991 S-(hydroxymethyl)glutathione dehydrogenase -> H+ + NADH + S-formylglutathione + flux forward coupling for R_FALDH  (cytoplasm)
   Genes: SFA1 [YDL168W]

2. tyrosine transaminase (TYRTAip), EC 2.6.1.1
   3-(4-hydroxyphenyl)pyruvate [peroxisome] + L-glutamate [peroxisome] + 0.684348 Aspartate aminotransferase, cytoplasmic [cytoplasm] -> 2-oxoglutarate [peroxisome] + L-tyrosine [peroxisome] + flux forward coupling for R_TYRTAip [cytoplasm]
   Genes: AAT2 [YLR027C]

3. acid phosphatase / phosphotransferase (r_4368)
   H2O + O(4)-phospho-L-tyrosine -> L-tyrosine + phosphate  (cytoplasm)

4. tyrosine transaminase (rev) (TYRTA_REV), EC 2.6.1.39, 2.6.1.57
   2-oxoglutarate + L-tyrosine + 1.12865 Aromatic/aminoadipate aminotransferase 1 -> 3-(4-hydroxyphenyl)pyruvate + L-glutamate + flux reverse coupling for R_TYRTA  (cytoplasm)
   Genes: ARO8 [YGL202W]
   Evidence: PMID 9491082, 9491083

5. 4-Hydroxyphenylpyruvate:oxygen oxidoreductase (hydroxylating,decarboxylating) (34HPPOR), EC 1.13.11.27
   3-(4-hydroxyphenyl)pyruvate + oxygen -> CO2 + homogentisate + flux forward coupling for R_34HPPOR  (cytoplasm) Closed in the default model.

6. Homogentisate:oxygen 1,2-oxidoreductase (decyclizing) (HGNTOR), EC 1.13.11.5
   oxygen + homogentisate -> H+ + 4-maleylacetoacetate + flux forward coupling for R_HGNTOR  (cytoplasm)

7. 4-Maleylacetoacetate cis-trans-isomerase (MACACI), EC 5.2.1.2
   4-maleylacetoacetate -> 4-fumarylacetoacetate + flux forward coupling for R_MACACI  (cytoplasm)

8. 4-fumarylacetoacetate fumarylhydrolase (FUMAC), EC 3.7.1.2
   H2O + 4-fumarylacetoacetate -> fumarate + H+ + acetoacetate + flux forward coupling for R_FUMAC  (cytoplasm)

9. tyrosine transaminase (TYRTA), EC 2.6.1.39, 2.6.1.57
   3-(4-hydroxyphenyl)pyruvate + L-glutamate + 1.01579 Aromatic/aminoadipate aminotransferase 1 -> 2-oxoglutarate + L-tyrosine + flux forward coupling for R_TYRTA  (cytoplasm)
   Genes: ARO8 [YGL202W]
   Evidence: PMID 9491082, 9491083

10. aldehyde dehydrogenase (tryptophol, NAD) (iso1) (ALCD26xi_iso1), EC 1.1.1.-, 1.1.1.1, 1.1.1.284
   H+ + indol-3-ylacetaldehyde + NADH + 0.725983 Alcohol dehydrogenase 5 -> NAD + tryptophol  (cytoplasm)
   Genes: ADH5 [YBR145W]
   Evidence: PMID 12702265

11. aldehyde dehydrogenase (tryptophol, NAD) (iso2) (ALCD26xi_iso2), EC 1.1.1.-, 1.1.1.1, 1.1.1.284
   H+ + indol-3-ylacetaldehyde + NADH + 4.76015 S-(hydroxymethyl)glutathione dehydrogenase -> NAD + tryptophol  (cytoplasm)
   Genes: SFA1 [YDL168W]
   Evidence: PMID 12702265

12. aldehyde dehydrogenase (tryptophol, NAD) (iso3) (ALCD26xi_iso3), EC 1.1.1.-, 1.1.1.1, 1.1.1.284
   H+ + indol-3-ylacetaldehyde + NADH + 0.738783 Alcohol dehydrogenase 1 -> NAD + tryptophol  (cytoplasm)
   Genes: ADH1 [YOL086C]
   Evidence: PMID 12702265

13. aldehyde dehydrogenase (tryptophol, NAD) (iso1) (ALCD26xim_iso1), EC 1.1.1.1
   H+ + indol-3-ylacetaldehyde + NADH + 1.25655 Alcohol dehydrogenase 4 -> NAD + tryptophol  (mitochondrion)
   Genes: ADH4 [YGL256W]
   Evidence: PMID 12499363

14. aldehyde dehydrogenase (tryptophol, NAD) (iso2) (ALCD26xim_iso2), EC 1.1.1.1
   H+ + indol-3-ylacetaldehyde + NADH + 0.877113 Alcohol dehydrogenase 3, mitochondrial -> NAD + tryptophol  (mitochondrion)
   Genes: ADH3 [YMR083W]
   Evidence: PMID 12499363

Genes: SFA1, ARO8, AAT2, ADH5, ADH1, ADH4, ADH3